A KEGG organism pathway
Organism: Staphylococcus casei (Prokaryotes > Bacteria > Bacilli > Staphylococcus) (part 1 of 2)
Projected from a reference pathway through KEGG orthologs, so not all of it need apply to this organism.

Reaction sequence 1
Step 1: beta-D-Glucose 6-phosphate <=> D-Glucono-1,5-lactone 6-phosphate. beta-D-Glucose 6-phosphate + NADP+ <=> D-Glucono-1,5-lactone 6-phosphate + NADPH + H+ (R02736, EC 1.1.1.363, 1.1.1.49). Catalysed by glucose-6-phosphate 1-dehydrogenase: zwf (QMO72_07040). Alternatively: beta-D-Glucose 6-phosphate + NAD+ <=> D-Glucono-1,5-lactone 6-phosphate + NADH + H+ (R10907, EC 1.1.1.363). Catalysed by glucose-6-phosphate 1-dehydrogenase: zwf.
Step 2: D-Glucono-1,5-lactone 6-phosphate <=> 6-Phospho-D-gluconate. D-Glucono-1,5-lactone 6-phosphate + H2O <=> 6-Phospho-D-gluconate (R02035, EC 3.1.1.31). Catalysed by 6-phosphogluconolactonase: QMO72_04590.
Step 3: 6-Phospho-D-gluconate <=> D-Ribulose 5-phosphate. 6-Phospho-D-gluconate + NADP+ <=> D-Ribulose 5-phosphate + CO2 + NADPH + H+ (R01528, EC 1.1.1.44). Catalysed by 6-phosphogluconate dehydrogenase: gndA (QMO72_07020). Alternatively: 6-Phospho-D-gluconate + NAD+ <=> D-Ribulose 5-phosphate + CO2 + NADH + H+ (R10221, EC 1.1.1.343). Catalysed by 6-phosphogluconate dehydrogenase: gndA.
Step 4: D-Ribulose 5-phosphate <=> D-Xylulose 5-phosphate (R01529, EC 5.1.3.1). Catalysed by ribulose-phosphate 3-epimerase: rpe (QMO72_08535).
Step 5: From the product of step 3: D-Ribulose 5-phosphate <=> D-Ribose 5-phosphate. D-Ribose 5-phosphate <=> D-Ribulose 5-phosphate (R01056, EC 5.3.1.6). Catalysed by ribose 5-phosphate isomerase A: QMO72_03050; ribose 5-phosphate isomerase B: rpiB (QMO72_02850).
Step 6: D-Ribose 5-phosphate + D-Xylulose 5-phosphate <=> Sedoheptulose 7-phosphate + D-Glyceraldehyde 3-phosphate. Sedoheptulose 7-phosphate + D-Glyceraldehyde 3-phosphate <=> D-Ribose 5-phosphate + D-Xylulose 5-phosphate (R01641, EC 2.2.1.1). Catalysed by transketolase: tkt (QMO72_07940).
Step 7: Sedoheptulose 7-phosphate + D-Glyceraldehyde 3-phosphate <=> D-Erythrose 4-phosphate + D-Fructose 6-phosphate (R08575, EC 2.2.1.2). Catalysed by transaldolase: QMO72_05365.
Step 8: D-Erythrose 4-phosphate + D-Xylulose 5-phosphate <=> D-Fructose 6-phosphate + D-Glyceraldehyde 3-phosphate. D-Fructose 6-phosphate + D-Glyceraldehyde 3-phosphate <=> D-Erythrose 4-phosphate + D-Xylulose 5-phosphate (R01067, EC 2.2.1.1). Catalysed by transketolase: tkt.
Step 9: D-Fructose 6-phosphate <=> alpha-D-Glucose 6-phosphate. alpha-D-Glucose 6-phosphate <=> D-Fructose 6-phosphate (R13199, EC 5.3.1.9). Catalysed by glucose-6-phosphate isomerase: QMO72_09745.
Step 10: alpha-D-Glucose 6-phosphate <=> beta-D-Glucose 6-phosphate (R02739, EC 5.3.1.9). Catalysed by glucose-6-phosphate isomerase: QMO72_09745.

Reaction sequence 2
Step 1: D-Ribulose 5-phosphate + Formaldehyde <=> D-arabino-Hex-3-ulose 6-phosphate (R05338, EC 4.1.2.43). Catalysed by 3-hexulose-6-phosphate synthase: hxlA (QMO72_11445), QMO72_13360, hxlA (QMO72_13455).
Step 2: D-arabino-Hex-3-ulose 6-phosphate <=> D-Fructose 6-phosphate (R05339, EC 5.3.1.27). Catalysed by 6-phospho-3-hexuloisomerase: hxlB (QMO72_11440), hxlB (QMO72_13355), hxlB (QMO72_13450).
Step 3: D-Fructose 6-phosphate <=> D-Fructose 1,6-bisphosphate. ATP + D-Fructose 6-phosphate <=> ADP + D-Fructose 1,6-bisphosphate (R00756, EC 2.7.1.11). Catalysed by 6-phosphofructokinase 1: pfkA (QMO72_06070).
Step 4: D-Fructose 1,6-bisphosphate <=> D-Glyceraldehyde 3-phosphate. D-Fructose 1,6-bisphosphate <=> Glycerone phosphate + D-Glyceraldehyde 3-phosphate (R01068, EC 4.1.2.13). Catalysed by fructose-bisphosphate aldolase, class I: QMO72_01320; fructose-bisphosphate aldolase, class II: QMO72_04025.

Reaction sequence 3
Step 1: Sulfate <=> Adenylyl sulfate. ATP + Sulfate <=> Diphosphate + Adenylyl sulfate (R00529, EC 2.7.7.4). Catalysed by sulfate adenylyltransferase: sat (QMO72_12760).
Step 2: Adenylyl sulfate <=> 3'-Phosphoadenylyl sulfate. ATP + Adenylyl sulfate <=> ADP + 3'-Phosphoadenylyl sulfate (R00509, EC 2.7.1.25). Catalysed by adenylylsulfate kinase: cysC (QMO72_12755).
Step 3: 3'-Phosphoadenylyl sulfate <=> Sulfite. Thioredoxin + 3'-Phosphoadenylyl sulfate <=> Thioredoxin disulfide + Sulfite + Adenosine 3',5'-bisphosphate (R02021, EC 1.8.4.8). Catalysed by phosphoadenosine phosphosulfate reductase: QMO72_12795.
Step 4: Sulfite <=> Hydrogen sulfide. Hydrogen sulfide + 3 NADP+ + 3 H2O <=> Sulfite + 3 NADPH + 3 H+ (R00858, EC 1.8.1.2). Catalysed by sulfite reductase (NADPH) flavoprotein alpha-component: QMO72_12790, QMO72_12835; sulfite reductase (NADPH) hemoprotein beta-component: QMO72_12785.

Reaction sequence 4
Step 1: Acetyl-CoA <=> Acetyl phosphate. Acetyl-CoA + Orthophosphate <=> CoA + Acetyl phosphate (R00230, EC 2.3.1.8). Catalysed by phosphate acetyltransferase: pta (QMO72_11360).
Step 2: Acetyl phosphate <=> Acetate. ATP + Acetate <=> ADP + Acetyl phosphate (R00315, EC 2.7.2.1). Catalysed by acetate kinase: QMO72_05995.

Reaction sequence 5 (genes listed for only part of it)
Step 1: CO2 + D-Ribulose 1,5-bisphosphate <=> 3-Phospho-D-glycerate. Reaction R00024. No gene is listed for this step.
Step 2: 3-Phospho-D-glycerate <=> 3-Phospho-D-glyceroyl phosphate. ATP + 3-Phospho-D-glycerate <=> ADP + 3-Phospho-D-glyceroyl phosphate (R01512, EC 2.7.2.3). Catalysed by phosphoglycerate kinase: QMO72_10410.
Step 3: 3-Phospho-D-glyceroyl phosphate <=> D-Glyceraldehyde 3-phosphate. D-Glyceraldehyde 3-phosphate + Orthophosphate + NAD+ <=> 3-Phospho-D-glyceroyl phosphate + NADH + H+ (R01061, EC 1.2.1.12, 1.2.1.59). Catalysed by glyceraldehyde 3-phosphate dehydrogenase (phosphorylating): gap (QMO72_10415); glyceraldehyde-3-phosphate dehydrogenase (NAD(P)+) (phosphorylating): gap (QMO72_06120). Alternatively: D-Glyceraldehyde 3-phosphate + Orthophosphate + NADP+ <=> 3-Phospho-D-glyceroyl phosphate + NADPH + H+ (R01063, EC 1.2.1.59). Catalysed by glyceraldehyde-3-phosphate dehydrogenase (NAD(P)+) (phosphorylating): gap.
Step 4: D-Glyceraldehyde 3-phosphate <=> Glycerone phosphate (R01015, EC 5.3.1.1). Catalysed by triosephosphate isomerase (TIM): tpiA (QMO72_10405).
Step 5: D-Glyceraldehyde 3-phosphate + Glycerone phosphate <=> D-Fructose 1,6-bisphosphate. Reaction R01068 (QMO72_01320, QMO72_04025), as in step 4 of reaction sequence 2.
Step 6: D-Fructose 1,6-bisphosphate <=> D-Fructose 6-phosphate. D-Fructose 1,6-bisphosphate + H2O <=> D-Fructose 6-phosphate + Orthophosphate (R00762, EC 3.1.3.11). Catalysed by fructose-1,6-bisphosphatase III: QMO72_02225.
Step 7: D-Fructose 6-phosphate + D-Glyceraldehyde 3-phosphate <=> D-Erythrose 4-phosphate + D-Xylulose 5-phosphate. Reaction R01067 (tkt), as in step 8 of reaction sequence 1.
Step 8: D-Erythrose 4-phosphate + Glycerone phosphate <=> Sedoheptulose 1,7-bisphosphate. Sedoheptulose 1,7-bisphosphate <=> Glycerone phosphate + D-Erythrose 4-phosphate (R01829, EC 4.1.2.13). Catalysed by fructose-bisphosphate aldolase, class I: QMO72_01320; fructose-bisphosphate aldolase, class II: QMO72_04025.
Step 9: From the product of step 7: D-Erythrose 4-phosphate + D-Fructose 6-phosphate <=> Sedoheptulose 7-phosphate + D-Glyceraldehyde 3-phosphate. Reaction R08575 (QMO72_05365), as in step 7 of reaction sequence 1.
Step 10: From the product of step 8: Sedoheptulose 1,7-bisphosphate <=> Sedoheptulose 7-phosphate. Reaction R01845. No gene is listed for this step.
Step 11: Sedoheptulose 7-phosphate + D-Glyceraldehyde 3-phosphate <=> D-Ribose 5-phosphate + D-Xylulose 5-phosphate. Reaction R01641 (tkt), as in step 6 of reaction sequence 1.
Step 12: D-Ribose 5-phosphate <=> D-Ribulose 5-phosphate. Reaction R01056 (QMO72_03050, rpiB), as in step 5 of reaction sequence 1.
Step 13: From the product of step 11: D-Xylulose 5-phosphate <=> D-Ribulose 5-phosphate. Reaction R01529 (rpe), as in step 4 of reaction sequence 1.
Step 14: D-Ribulose 5-phosphate <=> D-Ribulose 1,5-bisphosphate. Reaction R01523. No gene is listed for this step.

Reaction sequence 6 (genes listed for only part of it)
Step 1: Acetyl-CoA <=> Pyruvate. 2 Reduced ferredoxin + Acetyl-CoA + CO2 + 2 H+ <=> 2 Oxidized ferredoxin + Pyruvate + CoA (R01196, EC 1.2.7.11). Catalysed by 2-oxoglutarate/2-oxoacid ferredoxin oxidoreductase subunit alpha: QMO72_08170; 2-oxoglutarate/2-oxoacid ferredoxin oxidoreductase subunit beta: QMO72_08165.
Step 2: Pyruvate <=> Phosphoenolpyruvate. ATP + Pyruvate + Orthophosphate <=> AMP + Phosphoenolpyruvate + Diphosphate (R00206, EC 2.7.9.1). Catalysed by pyruvate, orthophosphate dikinase: ppdK (QMO72_01240).
Step 3: Phosphoenolpyruvate <=> Oxaloacetate. Reaction R00345. No gene is listed for this step.
  Alternative to steps 2-3: Pyruvate <=> Oxaloacetate. ATP + Pyruvate + HCO3- <=> ADP + Orthophosphate + Oxaloacetate (R00344, EC 6.4.1.1). Catalysed by pyruvate carboxylase: QMO72_09055.
Step 4: Oxaloacetate <=> (S)-Malate. (S)-Malate + NAD+ <=> Oxaloacetate + NADH + H+ (R00342, EC 1.1.1.37). Catalysed by malate dehydrogenase: mdh (QMO72_10850).
Step 5: (S)-Malate <=> Fumarate. (S)-Malate <=> Fumarate + H2O (R01082, EC 4.2.1.2). Catalysed by fumarate hydratase, class II: fumC (QMO72_05095).
Step 6: Fumarate <=> Succinate. Quinone + Succinate <=> Hydroquinone + Fumarate (R02164, EC 1.3.5.1). Catalysed by succinate dehydrogenase flavoprotein subunit: sdhA (QMO72_08920); succinate dehydrogenase iron-sulfur subunit: sdhB (QMO72_08915); succinate dehydrogenase cytochrome b subunit: QMO72_08925.
Step 7: Succinate <=> Succinyl-CoA. ATP + Succinate + CoA <=> ADP + Orthophosphate + Succinyl-CoA (R00405, EC 6.2.1.5). Catalysed by succinyl-CoA synthetase alpha subunit: sucD (QMO72_08385); succinyl-CoA synthetase beta subunit: sucC (QMO72_08390).
Step 8: Succinyl-CoA <=> 2-Oxoglutarate. 2 Reduced ferredoxin + Succinyl-CoA + CO2 + 2 H+ <=> 2 Oxidized ferredoxin + 2-Oxoglutarate + CoA (R01197, EC 1.2.7.11, 1.2.7.3). Catalysed by 2-oxoglutarate/2-oxoacid ferredoxin oxidoreductase subunit alpha: QMO72_08170; 2-oxoglutarate/2-oxoacid ferredoxin oxidoreductase subunit beta: QMO72_08165.
Step 9: 2-Oxoglutarate <=> Isocitrate. Isocitrate + NADP+ <=> 2-Oxoglutarate + CO2 + NADPH + H+ (R00267, EC 1.1.1.42). Catalysed by isocitrate dehydrogenase: icd (QMO72_06090).
Step 10: Isocitrate <=> cis-Aconitate. Isocitrate <=> cis-Aconitate + H2O (R01900, EC 4.2.1.3). Catalysed by aconitate hydratase: acnA (QMO72_07900).
Step 11: cis-Aconitate <=> Citrate. Citrate <=> cis-Aconitate + H2O (R01325, EC 4.2.1.3). Catalysed by aconitate hydratase: acnA.
Step 12: Citrate <=> (3S)-Citryl-CoA. Reaction R01322. No gene is listed for this step.
Step 13: (3S)-Citryl-CoA <=> Oxaloacetate + Acetyl-CoA. Reaction R00354. No gene is listed for this step.

Reaction sequence 7 (genes listed for only part of it)
Step 1: D-Gluconic acid <=> 2-Dehydro-3-deoxy-D-gluconate. Reaction R01538. No gene is listed for this step.
Step 2: 2-Dehydro-3-deoxy-D-gluconate <=> 2-Dehydro-3-deoxy-6-phospho-D-gluconate. ATP + 2-Dehydro-3-deoxy-D-gluconate <=> ADP + 2-Dehydro-3-deoxy-6-phospho-D-gluconate (R01541, EC 2.7.1.45). Catalysed by 2-dehydro-3-deoxygluconokinase: QMO72_11585, QMO72_13365.
Step 3: 2-Dehydro-3-deoxy-6-phospho-D-gluconate <=> D-Glyceraldehyde 3-phosphate + Pyruvate (R05605, EC 4.1.2.14). Catalysed by 2-dehydro-3-deoxyphosphogluconate aldolase / (4S)-4-hydroxy-2-oxoglutarate aldolase: eda (QMO72_11590), eda (QMO72_13350).
Step 4: D-Glyceraldehyde 3-phosphate <=> 3-Phospho-D-glyceroyl phosphate. Reaction R01061 (gap), as in step 3 of reaction sequence 5. Alternatively: Reaction R01063 (gap), as in step 3 of reaction sequence 5.
Step 5: 3-Phospho-D-glyceroyl phosphate <=> 3-Phospho-D-glycerate. Reaction R01512 (QMO72_10410), as in step 2 of reaction sequence 5.

Reaction sequence 8 (genes listed for only part of it)
Step 1: Oxaloacetate + Propanoyl-CoA <=> 2-Methylcitrate. Reaction R00931. No gene is listed for this step.
Step 2: 2-Methylcitrate <=> 2-Methyl-trans-aconitate. Reaction R11263. No gene is listed for this step.
Step 3: 2-Methyl-trans-aconitate <=> (Z)-But-2-ene-1,2,3-tricarboxylate. Reaction R11264. No gene is listed for this step.
Step 4: (Z)-But-2-ene-1,2,3-tricarboxylate <=> (2S,3R)-3-Hydroxybutane-1,2,3-tricarboxylate. (2S,3R)-3-Hydroxybutane-1,2,3-tricarboxylate <=> (Z)-But-2-ene-1,2,3-tricarboxylate + H2O (R04425, EC 4.2.1.99). Catalysed by aconitate hydratase A / 2-methylisocitrate dehydratase: acnA.
Step 5: (2S,3R)-3-Hydroxybutane-1,2,3-tricarboxylate <=> Succinate. Reaction R00409. No gene is listed for this step.
Step 6: Succinate <=> Fumarate. Reaction R02164 (sdhA, sdhB, QMO72_08925), as in step 6 of reaction sequence 6.
Step 7: Fumarate <=> (S)-Malate. Reaction R01082 (fumC), as in step 5 of reaction sequence 6.
Step 8: (S)-Malate <=> Oxaloacetate. Reaction R00342 (mdh), as in step 4 of reaction sequence 6. Alternatively: (S)-Malate + Quinone <=> Oxaloacetate + Hydroquinone (R00361, EC 1.1.5.4). Catalysed by malate dehydrogenase (quinone): lqo (QMO72_00235), mqo (QMO72_01085), mqo (QMO72_02920).

Reaction sequence 9
Step 1: Nitrate <=> Nitrite. Nitrite + Acceptor + H2O <=> Nitrate + Reduced acceptor (R00798, EC 1.7.99.-). Catalysed by nitrate reductase / nitrite oxidoreductase, alpha subunit: QMO72_02710; nitrate reductase / nitrite oxidoreductase, beta subunit: narH (QMO72_02715); nitrate reductase gamma subunit: narI (QMO72_02725).
Step 2: Nitrite <=> Ammonia. Ammonia + 3 NAD+ + 2 H2O <=> Nitrite + 3 NADH + 3 H+ (R00787, EC 1.7.1.4). Catalysed by nitrite reductase [NAD(P)H] small subunit: nirD (QMO72_02700); nitrite reductase [NAD(P)H] large subunit: nirB (QMO72_02695). Alternatively: Ammonia + 3 NADP+ + 2 H2O <=> Nitrite + 3 NADPH + 3 H+ (R00789, EC 1.7.1.4). Catalysed by nitrite reductase [NAD(P)H] small subunit: nirD; nitrite reductase [NAD(P)H] large subunit: nirB.

Further reactions
  Acetyl-CoA <=> Malonyl-CoA. ATP + Acetyl-CoA + HCO3- <=> ADP + Orthophosphate + Malonyl-CoA (R00742, EC 6.4.1.2). Catalysed by acetyl-CoA carboxylase, biotin carboxylase subunit: QMO72_06560, accC (QMO72_06935); acetyl-CoA carboxylase carboxyl transferase subunit alpha: QMO72_06065; acetyl-CoA carboxylase carboxyl transferase subunit beta: accD (QMO72_06060); acetyl-CoA carboxylase biotin carboxyl carrier protein: QMO72_06555, accB (QMO72_06930).
  Propenoyl-CoA <=> Propanoyl-CoA. Propanoyl-CoA + NADP+ <=> Propenoyl-CoA + NADPH + H+ (R00919, EC 1.3.1.-). Catalysed by acrylyl-CoA reductase (NADPH): QMO72_02885.
  (S)-3-Hydroxybutanoyl-CoA <=> Acetoacetyl-CoA. (S)-3-Hydroxybutanoyl-CoA + NAD+ <=> Acetoacetyl-CoA + NADH + H+ (R01975, EC 1.1.1.35). Catalysed by 3-hydroxyacyl-CoA dehydrogenase: QMO72_12845.
  Acetoacetyl-CoA <=> Acetyl-CoA. 2 Acetyl-CoA <=> CoA + Acetoacetyl-CoA (R00238, EC 2.3.1.16, 2.3.1.9). Catalysed by acetyl-CoA C-acetyltransferase: QMO72_01905, QMO72_11430; acetyl-CoA acyltransferase: QMO72_12840.
  Catechol <=> 2-Hydroxymuconate semialdehyde. Catechol + Oxygen <=> 2-Hydroxymuconate semialdehyde (R00816, EC 1.13.11.2). Catalysed by catechol 2,3-dioxygenase: QMO72_02150, QMO72_08710.
  2-Hydroxymuconate <=> gamma-Oxalocrotonate (R03966, EC 5.3.2.6). Catalysed by 4-oxalocrotonate tautomerase: QMO72_07815.
  4-Methylcatechol <=> 2-Hydroxy-5-methyl-cis,cis-muconic semialdehyde. 4-Methylcatechol + Oxygen <=> 2-Hydroxy-5-methyl-cis,cis-muconic semialdehyde (R05295, EC 1.13.11.2). Catalysed by catechol 2,3-dioxygenase: QMO72_02150, QMO72_08710.
  2-Hydroxy-5-methyl-cis,cis-muconate <=> 2-Oxo-5-methyl-cis-muconate (R05389, EC 5.3.2.6). Catalysed by 4-oxalocrotonate tautomerase: QMO72_07815.
  Oxaloacetate + Acetyl-CoA <=> Citrate. Citrate + CoA <=> Acetyl-CoA + H2O + Oxaloacetate (R00351, EC 2.3.3.1). Catalysed by citrate synthase: QMO72_06085.
  Isocitrate <=> Oxalosuccinate. Isocitrate + NADP+ <=> Oxalosuccinate + NADPH + H+ (R01899, EC 1.1.1.42). Catalysed by isocitrate dehydrogenase: icd.
  Oxalosuccinate <=> 2-Oxoglutarate. Oxalosuccinate <=> 2-Oxoglutarate + CO2 (R00268, EC 1.1.1.42). Catalysed by isocitrate dehydrogenase: icd.
  2-Oxoglutarate <=> L-Glutamate. L-Glutamate + NADP+ + H2O <=> 2-Oxoglutarate + Ammonia + NADPH + H+ (R00248, EC 1.4.1.13). Catalysed by glutamate synthase (NADPH) large chain: gltB (QMO72_12200); glutamate synthase (NADPH) small chain: QMO72_12195.
  5-Aminopentanoate <=> 5-Oxopentanoate. 5-Aminopentanoate + 2-Oxoglutarate <=> 5-Oxopentanoate + L-Glutamate (R02274, EC 2.6.1.48). Catalysed by 4-aminobutyrate aminotransferase / (S)-3-amino-2-methylpropionate transaminase / 5-aminovalerate transaminase: gabT (QMO72_01300).
  5-Oxopentanoate <=> Glutarate. 5-Oxopentanoate + NAD+ + H2O <=> Glutarate + NADH + H+ (R02401, EC 1.2.1.20). Catalysed by succinate-semialdehyde dehydrogenase / glutarate-semialdehyde dehydrogenase: QMO72_00720, QMO72_01305.
  Glutaryl-CoA <=> Crotonoyl-CoA. Glutaryl-CoA + Electron-transferring flavoprotein <=> Crotonoyl-CoA + Reduced electron-transferring flavoprotein + CO2 (R02488, EC 1.3.8.6). Catalysed by glutaryl-CoA dehydrogenase: QMO72_12850.
  Glycine <=> L-Serine. 5,10-Methylenetetrahydrofolate + Glycine + H2O <=> Tetrahydrofolate + L-Serine (R00945, EC 2.1.2.1). Catalysed by glycine hydroxymethyltransferase: glyA (QMO72_04085).
  Hydroxypyruvate <=> D-Glycerate. D-Glycerate + NAD+ <=> Hydroxypyruvate + NADH + H+ (R01388, EC 1.1.1.26). Catalysed by glyoxylate reductase: QMO72_09910.
  D-Glycerate <=> 2-Phospho-D-glycerate. D-Glycerate + ATP <=> 2-Phospho-D-glycerate + ADP (R08572, EC 2.7.1.165). Catalysed by glycerate 2-kinase: QMO72_01225, QMO72_10595.
  2-Phospho-D-glycerate <=> Phosphoenolpyruvate. 2-Phospho-D-glycerate <=> Phosphoenolpyruvate + H2O (R00658, EC 4.2.1.11). Catalysed by enolase 1/2/3: eno (QMO72_10395).
  3-Oxoadipyl-CoA <=> Succinyl-CoA. Succinyl-CoA + Acetyl-CoA <=> CoA + 3-Oxoadipyl-CoA (R00829, EC 2.3.1.16). Catalysed by acetyl-CoA acyltransferase: QMO72_12840.
  Acetate <=> Acetyl-CoA. ATP + Acetate + CoA <=> AMP + Diphosphate + Acetyl-CoA (R00235, EC 6.2.1.1). Catalysed by acetyl-CoA synthetase: acsA (QMO72_05880), QMO72_12650.
  Formate + Tetrahydrofolate <=> 10-Formyltetrahydrofolate. Tetrahydrofolate + Formate + ATP <=> ADP + Orthophosphate + 10-Formyltetrahydrofolate (R00943, EC 6.3.4.3). Catalysed by formate--tetrahydrofolate ligase: QMO72_05885.
  10-Formyltetrahydrofolate <=> 5,10-Methenyltetrahydrofolate. 5,10-Methenyltetrahydrofolate + H2O <=> 10-Formyltetrahydrofolate + H+ (R01655, EC 3.5.4.9). Catalysed by methylenetetrahydrofolate dehydrogenase (NADP+) / methenyltetrahydrofolate cyclohydrolase: folD (QMO72_09310).
  5,10-Methenyltetrahydrofolate <=> 5,10-Methylenetetrahydrofolate. 5,10-Methylenetetrahydrofolate + NADP+ <=> 5,10-Methenyltetrahydrofolate + NADPH (R01220, EC 1.5.1.5). Catalysed by methylenetetrahydrofolate dehydrogenase (NADP+) / methenyltetrahydrofolate cyclohydrolase: folD.
  5,10-Methylenetetrahydrofolate <=> 5-Methyltetrahydrofolate. 5-Methyltetrahydrofolate + NAD+ <=> 5,10-Methylenetetrahydrofolate + NADH + H+ (R07168, EC 1.5.1.54). Catalysed by methionine synthase / methylenetetrahydrofolate reductase (NADH): QMO72_12820.
  (2R)-3-Sulfolactate <=> 3-Sulfopyruvate. (2R)-3-Sulfolactate + NAD+ <=> 3-Sulfopyruvate + NADH + H+ (R07136, EC 1.1.1.37). Catalysed by malate dehydrogenase: mdh.
  L-Aspartate <=> 4-Phospho-L-aspartate. ATP + L-Aspartate <=> ADP + 4-Phospho-L-aspartate (R00480, EC 2.7.2.4). Catalysed by aspartate kinase: QMO72_07560, QMO72_08015.
  4-Phospho-L-aspartate <=> L-Aspartate 4-semialdehyde. L-Aspartate 4-semialdehyde + Orthophosphate + NADP+ <=> 4-Phospho-L-aspartate + NADPH + H+ (R02291, EC 1.2.1.11). Catalysed by aspartate-semialdehyde dehydrogenase: QMO72_07555.
  Ascorbate <=> L-Ascorbate 6-phosphate. Protein N(pi)-phospho-L-histidine + Ascorbate <=> Protein histidine + L-Ascorbate 6-phosphate (R07671, EC 2.7.1.194). Catalysed by ascorbate PTS system EIIA or EIIAB component: QMO72_01495; ascorbate PTS system EIIB component: QMO72_01500; ascorbate PTS system EIIC component: QMO72_01505.
  L-Ribulose 5-phosphate <=> D-Xylulose 5-phosphate (R05850, EC 5.1.3.4). Catalysed by L-ribulose-5-phosphate 4-epimerase: QMO72_01165.
  D-Galacturonate <=> D-Tagaturonate (R01983, EC 5.3.1.12). Catalysed by glucuronate isomerase: uxaC (QMO72_11580).
  3-Oxopropanoate <=> Acetyl-CoA. 3-Oxopropanoate + CoA + NAD+ <=> Acetyl-CoA + CO2 + NADH + H+ (R00705, EC 1.2.1.18, 1.2.1.27). Catalysed by malonate-semialdehyde dehydrogenase (acetylating) / methylmalonate-semialdehyde dehydrogenase: QMO72_12960.
  3-Oxopropanoate <=> Acetyl-CoA. 3-Oxopropanoate + CoA + NADP+ <=> Acetyl-CoA + CO2 + NADPH + H+ (R00706, EC 1.2.1.18). Catalysed by malonate-semialdehyde dehydrogenase (acetylating) / methylmalonate-semialdehyde dehydrogenase: QMO72_12960.
  Oxaloacetate <=> Phosphoenolpyruvate. ATP + Oxaloacetate <=> ADP + Phosphoenolpyruvate + CO2 (R00341, EC 4.1.1.49). Catalysed by phosphoenolpyruvate carboxykinase (ATP): pckA (QMO72_05330).
  Nitrate <=> Nitrite. Nitrate + Hydroquinone <=> Nitrite + Quinone + H2O (R09497, EC 1.7.5.1). Catalysed by nitrate reductase / nitrite oxidoreductase, alpha subunit: QMO72_02710; nitrate reductase / nitrite oxidoreductase, beta subunit: narH; nitrate reductase gamma subunit: narI.
  Acetaldehyde <=> Acetate. Acetaldehyde + NAD+ + H2O <=> Acetate + NADH + H+ (R00710, EC 1.2.1.3). Catalysed by aldehyde dehydrogenase (NAD+): QMO72_01035, QMO72_04040.

Name of this pathway: Microbial metabolism in diverse environments - Staphylococcus casei
KEGG pathway scaq01120
Class: Pathway map
